Limonene and pinene degradation in Stenotrophomonas maltophilia JV3
Subsystem of Path2Models BMID000000141498, a genome-scale metabolic model of Stenotrophomonas maltophilia JV3. It holds 3 reactions and 2 genes.
The model assigns no subsystems; reactions are grouped by the KEGG pathway of their KEGG reaction, so a group may be only a fragment of its pathway. Arrows are two-way because the pipeline did not curate directions.

- H2O + perillyl aldehyde + NAD(+) <=> 2 H(+) + NADH(2-) + perillate in the intracellular. Aldehyde:NAD+ oxidoreductase (EC 1.2.1.3), encoded by BurJV3_1766.
- 3-Hydroxy-2,6-dimethyl-5-methylene-heptanoyl-CoA <=> trans-2-Methyl-5-isopropylhexa-2,5-dienoyl-CoA + H2O in the intracellular. trans-2-Methyl-5-isopropylhexa-2,5-dienoyl-CoA hydro-lyase (EC 4.2.1.17), encoded by BurJV3_3012.
- 3-Hydroxy-2,6-dimethyl-5-methylene-heptanoyl-CoA <=> cis-2-Methyl-5-isopropylhexa-2,5-dienoyl-CoA + H2O in the intracellular. cis-2-Methyl-5-isopropylhexa-2,5-dienoyl-CoA hydro-lyase (EC 4.2.1.17), encoded by BurJV3_3012.

Genes: BurJV3_1766, BurJV3_3012